Histidine metabolism in Arthrobacter phenanthrenivorans (strain DSM 18606 / JCM 16027 / LMG 23796 / Sphe3)
Subsystem of Path2Models BMID000000141893, a genome-scale metabolic model of Arthrobacter phenanthrenivorans (strain DSM 18606 / JCM 16027 / LMG 23796 / Sphe3). It holds 18 reactions and 39 genes.
The model assigns no subsystems; reactions are grouped by the KEGG pathway of their KEGG reaction, so a group may be only a fragment of its pathway. Arrows are two-way because the pipeline did not curate directions.

1. 4-imidazolone-5-propanoate amidohydrolase (MNXR55662_i), EC 3.5.2.7
   H(+) + H2O + 4-Imidazolone-5-propanoate <=> H(+) + N-formimidoyl-L-glutamate(1-)  (intracellular)
   Genes: Asphe3_13210 or MetaCyc_GJHZ_1318_MONOMER

2. N-Formimino-L-glutamate formiminohydrolase (MNXR33152_i), EC 3.5.3.8
   H2O + N-formimidoyl-L-glutamate(1-) <=> formamide + L-glutamate  (intracellular)
   Genes: Asphe3_04900 or MetaCyc_GJHZ_490_MONOMER

3. 5-Amino-2-oxopentanoate:2-oxoglutarate aminotransferase (MNXR31722_i), EC 2.6.1.9
   3-(imidazol-4-yl)-2-oxopropyl phosphate(2-) + L-glutamate <=> L-histidinol phosphate(1-) + 2-oxoglutarate  (intracellular)
   Genes: Asphe3_09970 or Asphe3_14530 or Asphe3_35460 or Asphe3_38520 or MetaCyc_GJHZ_1450_MONOMER

4. R00270 (MNXR14553_i)
   H(+) + H2O + 4-oxoglutaramate <=> H(+) + NH4(+) + 2-oxoglutarate  (intracellular)

5. L-histidine ammonia-lyase (urocanate-forming) (MNXR2963_i), EC 4.3.1.3
   NH4(+) + trans-urocanate <=> L-histidine zwitterion  (intracellular)
   Genes: Asphe3_04800 or MetaCyc_GJHZ_480_MONOMER

6. L-histidinal:NAD+ oxidoreductase (MNXR59227_i), EC 1.1.1.23
   H2O + L-histidinal + NAD(+) <=> 2 H(+) + NADH(2-) + L-histidine zwitterion  (intracellular)
   Genes: Asphe3_15660 or MetaCyc_GJHZ_1563_MONOMER

7. L-Histidinol:NAD+ oxidoreductase (MNXR58251_i), EC 1.1.1.23
   H(+) + NADH(2-) + L-histidinal <=> L-histidinol(1+) + NAD(+)  (intracellular)
   Genes: Asphe3_15660 or MetaCyc_GJHZ_1563_MONOMER

8. L-Histidinol-phosphate phosphohydrolase (MNXR2969_i), EC 3.1.3.15
   L-histidinol(1+) + phosphate <=> L-histidinol phosphate(1-) + H2O  (intracellular)
   Genes: Asphe3_25180 or MetaCyc_GJHZ_460_MONOMER or MetaCyc_GJHZ_2511_MONOMER

9. Imidazole acetaldehyde:NAD+ oxidoreductase (MNXR3098_i), EC 1.2.1.3
   2 H(+) + NADH(2-) + imidazole-4-acetate <=> imidazole-4-acetaldehyde + H2O + NAD(+)  (intracellular)
   Genes: MetaCyc_GJHZ_4009_MONOMER or MetaCyc_GJHZ_125_MONOMER or MetaCyc_GJHZ_157_MONOMER or MetaCyc_GJHZ_467_MONOMER or MetaCyc_GJHZ_1757_MONOMER or MetaCyc_GJHZ_2918_MONOMER or MetaCyc_GJHZ_2911_MONOMER

10. R04558 (MNXR31741_i), EC 2.4.2.-, 4.1.3.-
   H(+) + D-erythro-1-(imidazol-4-yl)glycerol 3-phosphate(2-) + 5-amino-1-(5-phospho-D-ribosyl)imidazole-4-carboxamide(2-) + L-glutamate <=> 5-[(5-phospho-1-deoxy-D-ribulos-1-ylimino)methylamino]-1-(5-phospho-D-ribosyl)imidazole-4-carboxamide + L-glutamine zwitterion  (intracellular)
   Genes: Asphe3_16610 or Asphe3_14550 or MetaCyc_GJHZ_1452_MONOMER or MetaCyc_GJHZ_1657_MONOMER

11. N-(5'-Phospho-D-ribosylformimino)-5-amino-1- (5''-phospho-D-ribosyl)-4-imidazolecarboxamide ketol-isomerase (MNXR4439_i), EC 5.3.1.16
   1-(5-phospho-D-ribosyl)-5-[(5-phospho-D-ribosylamino)methylideneamino]imidazole-4-carboxamide(4-) <=> 5-[(5-phospho-1-deoxy-D-ribulos-1-ylimino)methylamino]-1-(5-phospho-D-ribosyl)imidazole-4-carboxamide  (intracellular)
   Genes: Asphe3_14570 or MetaCyc_GJHZ_1454_MONOMER

12. 5-Formiminotetrahydrofolate:L-glutamate N-formiminotransferase (MNXR32839_i), EC 2.1.2.5, 4.3.1.4
   L-glutamate + 5-formimidoyltetrahydrofolate(2-) <=> N-formimidoyl-L-glutamate(1-) + (6S)-5,6,7,8-tetrahydrofolate  (intracellular)
   Genes: Asphe3_04900

13. 4,5-Dihydro-4-oxo-5-imidazolepropanoate hydro-lyase (MNXR56038_i), EC 4.2.1.49
   H(+) + 4-Imidazolone-5-propanoate <=> H(+) + H2O + trans-urocanate  (intracellular)
   Genes: Asphe3_04790 or MetaCyc_GJHZ_479_MONOMER

14. 1-(5-phospho-D-ribosyl)-ATP:diphosphate phospho-alpha-D-ribosyl-transferase (MNXR55088_i), EC 2.4.2.17
   ATP + 5-phosphoribosyl diphosphate <=> diphosphate(3-) + 1-(5-phospho-D-ribosyl)-ATP  (intracellular)
   Genes: Asphe3_16600 or MetaCyc_GJHZ_1656_MONOMER

15. Phosphoribosyl-ATP pyrophosphohydrolase (MNXR4426_i), EC 3.6.1.31
   H(+) + diphosphate(3-) + 1-(5-phosphoribosyl)-5'-AMP <=> 1-(5-phospho-D-ribosyl)-ATP + H2O  (intracellular)
   Genes: Asphe3_16590 or MetaCyc_GJHZ_1655_MONOMER

16. D-erythro-1-(Imidazol-4-yl)glycerol 3-phosphate hydro-lyase (MNXR3090_i), EC 4.2.1.19
   3-(imidazol-4-yl)-2-oxopropyl phosphate(2-) + H2O <=> D-erythro-1-(imidazol-4-yl)glycerol 3-phosphate(2-)  (intracellular)
   Genes: Asphe3_14540 or MetaCyc_GJHZ_1451_MONOMER

17. 1-(5-phospho-D-ribosyl)-AMP 1,6-hydrolase (MNXR4424_i), EC 3.5.4.19
   1-(5-phospho-D-ribosyl)-5-[(5-phospho-D-ribosylamino)methylideneamino]imidazole-4-carboxamide(4-) <=> 1-(5-phosphoribosyl)-5'-AMP + H2O  (intracellular)
   Genes: Asphe3_16630 or MetaCyc_GJHZ_1659_MONOMER

18. R04282 (MNXR59621_i)
   H(+) + H2O + 4-Imidazolone-5-propanoate <=> H(+) + formyl-isoglutamine  (intracellular)

Genes: Asphe3_04900, MetaCyc_GJHZ_490_MONOMER, Asphe3_13210, MetaCyc_GJHZ_1318_MONOMER, Asphe3_04790, MetaCyc_GJHZ_479_MONOMER, Asphe3_04800, MetaCyc_GJHZ_480_MONOMER, Asphe3_16600, MetaCyc_GJHZ_1656_MONOMER, Asphe3_15660, MetaCyc_GJHZ_1563_MONOMER, Asphe3_25180, MetaCyc_GJHZ_460_MONOMER, MetaCyc_GJHZ_2511_MONOMER, Asphe3_09970, Asphe3_14530, Asphe3_35460, Asphe3_38520, MetaCyc_GJHZ_1450_MONOMER, Asphe3_14540, MetaCyc_GJHZ_1451_MONOMER, Asphe3_14570, MetaCyc_GJHZ_1454_MONOMER, Asphe3_16630, MetaCyc_GJHZ_1659_MONOMER, Asphe3_16590, MetaCyc_GJHZ_1655_MONOMER, Asphe3_16610, Asphe3_14550, MetaCyc_GJHZ_1452_MONOMER, MetaCyc_GJHZ_1657_MONOMER, MetaCyc_GJHZ_4009_MONOMER, MetaCyc_GJHZ_125_MONOMER, MetaCyc_GJHZ_157_MONOMER, MetaCyc_GJHZ_467_MONOMER, MetaCyc_GJHZ_1757_MONOMER, MetaCyc_GJHZ_2918_MONOMER, MetaCyc_GJHZ_2911_MONOMER